Pyrimidine synthesis in Lactobacillus reuteri lpuph
Subsystem of AGORA2 Lactobacillus reuteri lpuph, a genome-scale metabolic model of Lactobacillus reuteri lpuph, version 2.01. It holds 22 reactions and 17 genes.
Reactions are grouped by the subsystem they have in other AGORA2 strains.

1. Carbamoyl-Phosphate Synthase (Glutamine-Hydrolysing), EC 6.3.5.5
   2 ATP + L-glutamine + H2O + Bicarbonate => 2 ADP + Carbamoyl phosphate + L-glutamate + 2 H+ + phosphate  (cytoplasm)
   Genes: 863368.3.1074_4.peg or 863368.3.1075_1.peg or 863368.3.1433_4.peg or 863368.3.1434_1.peg

2. aspartate carbamoyltransferase, EC 2.1.3.2
   L-aspartate + Carbamoyl phosphate => N-Carbamoyl-L-aspartate + H+ + phosphate  (cytoplasm)
   Genes: 863368.3.580_5.peg

3. Dihydroorotase, EC 3.5.2.3
   (S)-dihydroorotate + H2O <=> N-Carbamoyl-L-aspartate + H+  (cytoplasm)
   Genes: 863368.3.579_6.peg

4. CTP Synthase (Glutamine), EC 6.3.4.2
   ATP + L-glutamine + H2O + UTP => ADP + CTP + L-glutamate + 2 H+ + phosphate  (cytoplasm)
   Genes: 863368.3.1931_19.peg

5. Fumarate dependent DHORD, EC 1.3.98.1
   (S)-dihydroorotate + Fumarate => Orotate + Succinate  (cytoplasm)
   Genes: 863368.3.578_9.peg

6. Orotidine-5-phosphate pyrophosphate phosphoribosyltransferase, EC 2.4.2.10
   Orotate + 5-Phospho-alpha-D-ribose 1-diphosphate => Orotidine 5-phosphate + Diphosphate  (cytoplasm)
   Genes: 863368.3.576_13.peg

7. Orotidine-5-Phosphate Decarboxylase, EC 4.1.1.23
   H+ + Orotidine 5-phosphate => CO2 + UMP  (cytoplasm)
   Genes: 863368.3.577_14.peg

8. Uridine Kinase (ATP:Uridine), EC 2.7.1.213, 2.7.1.48
   ATP + Uridine => ADP + H+ + UMP  (cytoplasm)
   Genes: ECQ_RS0102230 or WP_019253082.1

9. cytidine kinase (dCTP:Cytidine), EC 2.7.1.48
   Cytidine + dCTP => CMP + dCDP + H+  (cytoplasm)
   Genes: ECQ_RS0102230

10. cytidine kinase (dUTP:Cytidine), EC 2.7.1.48
   Cytidine + dUTP => CMP + dUDP + H+  (cytoplasm)
   Genes: ECQ_RS0102230

11. cytidine kinase (dATP:Cytidine), EC 2.7.1.48
   Cytidine + dATP => CMP + dADP + H+  (cytoplasm)
   Genes: ECQ_RS0102230

12. cytidine kinase (dGTP:Cytidine), EC 2.7.1.48
   Cytidine + dGTP => CMP + dGDP + H+  (cytoplasm)
   Genes: ECQ_RS0102230

13. cytidine kinase (dTTP:Cytidine), EC 2.7.1.48
   Cytidine + dTTP => CMP + dTDP + H+  (cytoplasm)
   Genes: ECQ_RS0102230

14. uridine kinase (GTP:Uridine), EC 2.7.1.48
   GTP + Uridine => GDP + H+ + UMP  (cytoplasm)
   Genes: ECQ_RS0102230 or WP_019253082.1

15. uridine kinase (ITP:Uridine), EC 2.7.1.48
   ITP(3-) + Uridine => H+ + IDP(3-) + UMP  (cytoplasm)
   Genes: ECQ_RS0102230 or WP_019253082.1

16. uridine kinase (UTP:Uridine), EC 2.7.1.48
   Uridine + UTP => H+ + UDP + UMP  (cytoplasm)
   Genes: ECQ_RS0102230

17. uridine kinase (dCTP:Uridine), EC 2.7.1.48
   dCTP + Uridine => dCDP + H+ + UMP  (cytoplasm)
   Genes: ECQ_RS0102230

18. uridine kinase (dUTP:Uridine), EC 2.7.1.48
   dUTP + Uridine => dUDP + H+ + UMP  (cytoplasm)
   Genes: ECQ_RS0102230

19. uridine kinase (dATP:Uridine), EC 2.7.1.48
   dATP + Uridine => dADP + H+ + UMP  (cytoplasm)
   Genes: ECQ_RS0102230

20. uridine kinase (dGTP:Uridine), EC 2.7.1.48
   dGTP + Uridine => dGDP + H+ + UMP  (cytoplasm)
   Genes: ECQ_RS0102230

21. uridine kinase (dTTP:Uridine), EC 2.7.1.48
   dTTP + Uridine => dTDP + H+ + UMP  (cytoplasm)
   Genes: ECQ_RS0102230

22. yUMP synthetase, EC 4.2.1.70
   alpha-D-Ribose 5-phosphate + uracil <=> H2O + Pseudouridine 5-phosphate  (cytoplasm)
   Genes: (ECQ_RS0109645 and ECQ_RS0102510) or unknown genes and ECQ_RS0105770 and unknown gene and (WP_019253454.1 or ECQ_RS0104805) and unknown gene)